Path2Models BMID000000141741: Ethylbenzene degradation
Organism: Salmonella enterica subsp. enterica serovar Typhi str. CT18
1 reaction and 4 genes.
The model assigns no subsystems; reactions are grouped by the KEGG pathway of their KEGG reaction, so a group may be only a fragment of its pathway. Arrows are two-way because the pipeline did not curate directions.

1. R05506, EC 2.3.1.-, 2.3.1.16
   CoA + 3-oxo-3-phenylpropionyl-CoA <-> acetyl-CoA(4-) + benzoyl-CoA  (intracellular)
   Genes: STY2621 or STY3578 or MetaCyc_GH9O_576_MONOMER or MetaCyc_GH9O_4928_MONOMER

Genes: STY2621, STY3578, MetaCyc_GH9O_576_MONOMER, MetaCyc_GH9O_4928_MONOMER